SRR9206330.asm1 (Gibbons-Lab/2021_microbiome_course_data): genome-scale metabolic model of an organism or community that the file does not name
File SRR9206330.asm1.xml.gz in the GitHub repository Gibbons-Lab/2021_microbiome_course_data.
Description: This model was built with CarveMe version 1.5.1

The model has 2512 reactions, 1559 metabolites and 658 genes. Metabolites by compartment: cytosol 1014, extracellular space 274, periplasm 271.
The model file names no subsystems; reactions are grouped by the subsystem or pathway that their identifiers have in BiGG, VMH, KEGG or MetaCyc, so a group may be only a fragment of its pathway.

Subsystems (reactions, genes):
- Exchange and demand reactions: 268, 0
- Transport, Inner Membrane: 209, 62
- Transport: 146, 69
- Nucleotide Salvage Pathway: 123, 61
- Alternate Carbon Metabolism: 122, 96
- Cofactor and Prosthetic Group Biosynthesis: 120, 100
- Glycerophospholipid metabolism: 106, 17
- PHAs Metabolism: 95, 3
- Transport, Outer Membrane Porin: 90, 4
- Amino Acid Metabolism: 55, 23
- Inorganic Ion Transport and Metabolism: 50, 39
- Nucleotide Metabolism: 46, 17
- Cell Envelope Biosynthesis: 44, 29
- Reactions with no subsystem: 44, 32
- Transport, Outer Membrane: 38, 7
- Transport, extracellular: 34, 22
- Fatty Acid Metabolism: 32, 9
- Murein Recycling: 29, 14
- Arginine and proline metabolism: 29, 20
- Membrane Lipid Metabolism: 28, 10
- Purine and Pyrimidine Biosynthesis: 28, 27
- Glycolysis / Gluconeogenesis: 28, 44
- Methionine Metabolism: 27, 18
- Oxidative Phosphorylation: 27, 35
- Tyrosine, Tryptophan, and Phenylalanine Metabolism: 21, 24
- Valine, leucine, and isoleucine metabolism: 20, 19
- Cofactor and Prosthetic Group Metabolism: 20, 23
- Pyrimidine metabolism: 20, 7
- Transport, solvent extrusion: 18, 8
- Histidine metabolism: 18, 16
- Amino acids and related molecules: 17, 12
- Folate Metabolism: 17, 19
- Threonine and Lysine Metabolism: 17, 21
- Cysteine Metabolism: 16, 22
- Pyruvate metabolism: 16, 20
- Butanoate metabolism: 15, 13
- Citric Acid Cycle: 15, 17
- Pentose phosphate pathway: 15, 16
- Glycine and Serine Metabolism: 13, 17
- Nitrogen metabolism: 12, 9
- Murein Biosynthesis: 12, 6
- Purine metabolism: 11, 6
- Xenobiotic tolerance: 11, 4
- Alanine and Aspartate Metabolism: 10, 14
- ATP-driven transport: 10, 8
- Central Metabolism: 8, 10
- Fructose and mannose metabolism: 8, 6
- Carbohydrates and related molecules: 8, 5
- Iron uptake and metabolism: 8, 2
- Valine, leucine and isoleucine degradation: 8, 5
- Glutamate metabolism: 8, 14
- Metabolite Repair: 8, 2
- Transport of unknown mechanism: 7, 0
- Alternate Carbon, Levulinate Metabolism: 7, 2
- Carbohydrate Metabolism: 7, 4
- Methylglyoxal Metabolism: 7, 8
- Vitamins and Cofactor Biosynthesis: 7, 4
- Nucleotides: 7, 6
- Lipid Metabolism: 7, 4
- Glycine, serine and threonine metabolism: 7, 8
- Starch and sucrose metabolism: 7, 8
- Fatty acid activation: 7, 6
- Transport, ABC system: 6, 4
- Fatty Acid Degradation: 6, 7
- Secondary transporters: 6, 5
- NAD Metabolism: 6, 5
- Polyprenyl Metabolism: 6, 4
- Aromatic Compounds Degradation, B Ketoadipate pathway: 5, 0
- Lysine biosynthesis: 5, 4
- Propanoate metabolism: 5, 2
- Redox Metabolism: 5, 4
- Phenylalanine, tyrosine and tryptophan biosynthesis: 5, 4
- Folate biosynthesis: 5, 4
- Xylan Metabolism: 5, 3
- Nucleotides and nucleic acids: 4, 3
- Lipids: 4, 6
- Selenoamino acid metabolism: 4, 5
- Thiamine metabolism: 4, 3
- Alginate biosynthesis: 4, 2
- Heavy Metal Tolerance: 4, 1
- Galactose metabolism: 4, 2
- Glyoxylate Metabolism: 4, 3
- Sterol Biosynthesis: 4, 1
- Fatty acid synthesis: 4, 6
- TCA cycle: 4, 8
- Energy Production and Conversion: 4, 3
- Anaplerotic Reactions: 4, 4
- Riboflavin metabolism: 3, 4
- Sulfur metabolism: 3, 2
- Other Amino Acid Metabolism: 3, 2
- Nicotinate and nicotinamide metabolism: 3, 1
- Aromatic Compound degradation: 3, 2
- Membrane bioenergetics: 3, 3
- Glyoxylate and dicarboxylate metabolism: 3, 5
- One carbon pool by folate: 3, 4
- Pyrimidine catabolism: 3, 3
- Terpenoid backbone biosynthesis: 3, 3
- Stickland Reaction: 3, 2
- Mannan Metabolism: 3, 1
- Inositol phosphate metabolism: 3, 2
- Pantothenate and CoA biosynthesis: 2, 2
- Ubiquinone and other terpenoid-quinone biosynthesis: 2, 1
- Benzoate degradation: 2, 1
- Pentose and glucuronate interconversions: 2, 2
- aminophosphonate metabolism: 2, 2
- Phosphonate and phosphinate metabolism: 2, 2
- Coenzymes and prosthetic groups: 2, 2
- Purine metabolism (De novo): 2, 2
- beta-Alanine metabolism: 2, 3
- Alanine, aspartate and glutamate metabolism: 2, 2
- Putative Transporters: 2, 1
- Glucan Metabolism: 2, 1
- Channel-type facilitator: 2, 3
- Respiratory chain: 2, 6
- Cell Wall/Membrane/Envelope Metabolism: 2, 2
- Biomass and maintenance functions: 2, 2
- Gluconeogenesis: 2, 1
- Vitamin B6 metabolism: 2, 1
- Inorganic polyphosphates metabolism: 2, 1
- Glycogen and sucrose metabolism: 2, 1
- Aminosugar metabolism: 2, 4
- 1 2 Propanediol Catabolism: 1, 0
- Alternate Carbon, Butanediol Metabolism: 1, 1
- Vitamins & Cofactor Biosynthesis: 1, 0
- Amino acid metabolism: Cysteine and Methionine metabolism: 1, 1
- IMP Biosynthesis: 1, 2
- Glycerolipid metabolism: 1, 2
- Ubiquinone Biosynthesis: 1, 1
- Cell Envelope Biosynthesis, Cellulose Metabolism: 1, 1
- Alternate Carbon and Nitrogen source, Nucleotide Metabolism: 1, 0
- Other function: 1, 1
- Alternate Carbon and Nitrogen source, Amines and Polyamines Metabolism: 1, 1
- Alternate Carbon and Nitrogen source, D Amino acids Metabolism: 1, 0
- Pyrimidine Biosynthesis: 1, 1
- Methionine Salvage: 1, 0
- Energy Metabolism: 1, 2
- Phosphate and sulfur: 1, 0
- Cholesterol metabolism: 1, 3
- PEP-dependent transporter: 1, 0
- Vitamin B12 and protoheme metabolism: 1, 1
- Alternate Carbon, Ascorbate and Aldarate Metabolism: 1, 0
- Photorespiration/Glyoxylate Degredation: 1, 1
- Glutathione metabolism: 1, 1
- Teichoic acid biosynthesis: 1, 1
- Sulfite metabolism: 1, 0
- Citrate cycle (TCA cycle): 1, 1
- Fatty acid elongation: 1, 5
- Laminarine Metabolism: 1, 1
- Membrane Metabolism: 1, 1
- Photosynthesis: 1, 1
- Cofactor and Prosthetic Group Biosynthesis, Terpenoid backbone biosynthesis: 1, 1
- Cofactor biosynthesis: Folate biosynthesis: 1, 1
- Other: 1, 0
- NO3 transport: 1, 0
- Nitrite metabolism: 1, 1
- Porphyrin and chlorophyll metabolism: 1, 1
- Phenylalanine metabolism: 1, 0
- Aromatic Compounds Degradation, Phenylacetyl CoA Catabolom: 1, 1
- CoA Biosynthesis: 1, 1
- Translation: 1, 1
- Pyridoxine Metabolism: 1, 1
- Raffinose Metabolism: 1, 1
- ROS Detoxification: 1, 1
- Oxidoreduction of electron transfer metabolites: 1, 0
- FUM transport: 1, 1
- Thiamin Biosynthesis: 1, 1
- Tryptophan metabolism: 1, 2

Biomass reaction Biomass reaction: 0.000223 10-Formyltetrahydrofolate + 0.513689 L-Alanine + 0.000223 S-Adenosyl-L-methionine + 0.295792 L-Arginine + 0.241055 L-Asparagine + 0.241055 L-Aspartate + 54.1248 ATP + 0.005205 Calcium + 0.005205 Chloride + 0.000576 Coenzyme A + 0.0001 Co2+ + 0.133508 CTP + 0.000709 Copper + 0.09158 L-Cysteine + 0.026166 DATP + 0.027017 DCTP + 0.027017 DGTP + 0.026166 DTTP + 0.000223 Flavin adenine dinucleotide oxidized + 0.006715 Fe2+ + 0.007808 Iron (Fe3+) + 0.26316 L-Glutamine + 0.26316 L-Glutamate + 0.612638 Glycine + 0.215096 GTP + 48.6015 H2O + 0.094738 L-Histidine + 0.290529 L-Isoleucine + 0.195193 Potassium + 0.450531 L-Leucine + 0.343161 L-Lysine + 0.153686 L-Methionine + 0.008675 Magnesium + 0.000223 5,10-Methylenetetrahydrofolate + 0.000691 Manganese + 0.0001 Menaquinol 8 + 0.001831 Nicotinamide adenine dinucleotide + 0.000447 Nicotinamide adenine dinucleotide phosphate + 0.185265 L-Phenylalanine + 0.221055 L-Proline + 0.000223 Pyridoxal 5'-phosphate + 0.000223 Riboflavin C17H20N4O6 + 0.215792 L-Serine + 0.004338 Sulfate + 0.000223 5,6,7,8-Tetrahydrofolate + 0.000223 Thiamine diphosphate + 0.253687 L-Threonine + 0.056843 L-Tryptophan + 0.137896 L-Tyrosine + 0.1 Undecaprenyl-diphospho-N-acetylmuramoyl-(N-acetylglucosamine)-L-ala-D-glu-meso-2,6-diaminopimeloyl-D-ala-D-ala + 0.144104 UTP + 0.423162 L-Valine + 0.000341 Zinc => 53.95 ADP + 53.95 H+ + 53.9457 Phosphate + 0.773903 Diphosphate